One subsystem of Tepidimicrobiaceae_MAG_09_testmultiplegenomes (TheMEMOLab/SalmonMicrobialGenomeAtlas_SMGA), a genome-scale metabolic model of an organism or community that the file does not name: 3 reactions and 3 genes.
The model file names no subsystems; reactions are grouped by the subsystem or pathway that their identifiers have in BiGG, VMH, KEGG or MetaCyc, so a group may be only a fragment of its pathway.

- L-Glutamate ⇌ D-Glutamate in the cytosol. glutamate racemase (EC 5.1.1.3), encoded by Tepidimicrobiaceae_MAG_09__testmultiplegenomes.RAST.CDS.1871.
- ATP + D-Glutamate + UDP-N-acetylmuramoyl-L-alanine → H+ + ADP + Phosphate + UDP-N-acetylmuramoyl-L-alanyl-D-glutamate in the cytosol. UDP N acetylmuramoyl L alanine D glutamate ligaseADP forming (EC 6.3.2.9), encoded by Tepidimicrobiaceae_MAG_09__testmultiplegenomes.RAST.CDS.1073.
- ATP + L-Alanine + UDP-N-acetylmuramate → H+ + ADP + Phosphate + UDP-N-acetylmuramoyl-L-alanine in the cytosol. UDP N acetylmuramate L alanine ligase ADP forming (EC 6.3.2.8), encoded by Tepidimicrobiaceae_MAG_09__testmultiplegenomes.RAST.CDS.650.

Genes: Tepidimicrobiaceae_MAG_09__testmultiplegenomes.RAST.CDS.1871, Tepidimicrobiaceae_MAG_09__testmultiplegenomes.RAST.CDS.1073, Tepidimicrobiaceae_MAG_09__testmultiplegenomes.RAST.CDS.650

Subsystem: D-Glutamine and D-glutamate metabolism